One subsystem of metabat1.59-curated (gzampieri/syntrophy), a genome-scale metabolic model of an organism or community that the file does not name: 6 reactions and 4 genes.
The model file names no subsystems; reactions are grouped by the subsystem or pathway that their identifiers have in BiGG, VMH, KEGG or MetaCyc, so a group may be only a fragment of its pathway.

1. sn-Glycerol-1-phosphate:NAD 2-oxidoreductase, EC 1.1.1.261
   NAD + DL-Glyceryl 1-phosphate ⇌ 2 H+ + NADH + Glycerone-phosphate  (cytosol)
   Genes: metabat1_59__contig889_1554

2. sn-Glycerol-1-phosphate:NADP 2-oxidoreductase, EC 1.1.1.261
   NADP + DL-Glyceryl 1-phosphate ⇌ 2 H+ + NADPH + Glycerone-phosphate  (cytosol)
   Genes: metabat1_59__contig889_1554

3. sn-Glycerol-3-phosphate:NAD+ 2-oxidoreductase, EC 1.1.1.8, 1.1.1.94
   H+ + NADH + Glycerone-phosphate → NAD + Glycerol-3-phosphate  (cytosol)

4. Geranylgeranyl diphosphate:sn-glyceryl phosphate geranylgeranyltransferase, EC 2.5.1.41
   Geranylgeranyl diphosphate + Glycerol-3-phosphate → PPi + sn-3-O-(Geranylgeranyl)glycerol 1-phosphate  (cytosol)
   Genes: metabat1_59__contig889_1613

5. Geranylgeranyl diphosphate:sn-3-O-(geranylgeranyl)glycerol 1-phosphate geranylgeranyltransferase, EC 2.5.1.42
   Geranylgeranyl diphosphate + sn-3-O-(Geranylgeranyl)glycerol 1-phosphate → H+ + PPi + 2,3-Bis-O-(geranylgeranyl)glycerol 1-phosphate  (cytosol)
   Genes: metabat1_59__contig889_1063

6. CTP:2,3-bis-O-(geranylgeranyl)-sn-glycerol-1-phosphatecytidylyltransferase, EC 2.7.7.67
   H+ + CTP + 2,3-Bis-O-(geranylgeranyl)glycerol 1-phosphate ⇌ PPi + CDP-2,3-bis-O-(geranylgeranyl)-sn-glycerol  (cytosol)
   Genes: metabat1_59__contig889_1322

Subsystem: Glycerophospholipid metabolism